One subsystem of HS (PaulineGHG/aucomana), a genome-scale metabolic model of an organism or community that the file does not name: 4 reactions and 2 genes.

1. MTA/SAH nucleosidase
   S-adenosyl-L-homocysteine + H2O => S-ribosyl-L-homocysteine + adenine  (cytosol)
   Genes: CP000802_1_0163

2. S-Ribosylhomocysteinase (LuxS)
   S-ribosyl-L-homocysteine => L-homocysteine + autoinducer 2  (cytosol)
   Genes: CP000802_1_2813

3. RXN-10016
   autoinducer 2 => (2S,4S)-2-methyl-2,4-dihydroxydihydrofuran-3-one  (cytosol)

4. RXN-10018
   (2S,4S)-2-methyl-2,4-dihydroxydihydrofuran-3-one + H2O => (2S,4S)-2-methyl-2,3,3,4-tetrahydroxytetrahydrofuran  (cytosol)

Subsystem: autoinducer AI-2 biosynthesis II (Vibrio)